modelGb1_bin17 (Angione-Lab/XTREAM-WP2-metabolic-modelling): genome-scale metabolic model of an organism or community that the file does not name
File modelGb1_bin17.xml in the GitHub repository Angione-Lab/XTREAM-WP2-metabolic-modelling.
Description: This model was built with CarveMe version 1.5.1

The model has 615 reactions, 517 metabolites and 117 genes. Metabolites by compartment: cytosol 347, extracellular space 96, periplasm 74.
The model file names no subsystems; reactions are grouped by the subsystem or pathway that their identifiers have in BiGG, VMH, KEGG or MetaCyc, so a group may be only a fragment of its pathway.

Subsystems (reactions, genes):
- Exchange and demand reactions: 93, 0
- Transport, Inner Membrane: 46, 12
- Transport, Outer Membrane Porin: 43, 1
- Nucleotide Salvage Pathway: 33, 8
- Transport: 32, 11
- Cofactor and Prosthetic Group Biosynthesis: 27, 11
- Alternate Carbon Metabolism: 20, 11
- Membrane Lipid Metabolism: 19, 4
- Cell Envelope Biosynthesis: 18, 3
- Inorganic Ion Transport and Metabolism: 18, 6
- Transport, extracellular: 14, 0
- Glycerophospholipid metabolism: 13, 1
- Purine and Pyrimidine Biosynthesis: 13, 5
- Oxidative Phosphorylation: 13, 7
- Valine, leucine, and isoleucine metabolism: 12, 7
- Transport, Outer Membrane: 10, 3
- Reactions with no subsystem: 10, 5
- Citric Acid Cycle: 9, 5
- Glycolysis / Gluconeogenesis: 9, 7
- Amino Acid Metabolism: 8, 1
- Tyrosine, Tryptophan, and Phenylalanine Metabolism: 8, 4
- Butanoate metabolism: 6, 2
- Nucleotide Metabolism: 5, 1
- Arginine and proline metabolism: 5, 3
- Glycine and Serine Metabolism: 5, 2
- Glutamate metabolism: 5, 4
- Lipids: 4, 1
- Pyruvate metabolism: 4, 4
- Heavy Metal Tolerance: 4, 1
- Sterol Biosynthesis: 4, 0
- Valine, leucine and isoleucine degradation: 4, 2
- Propanoate metabolism: 3, 2
- Nucleotides: 3, 1
- Purine metabolism: 3, 2
- Methionine Metabolism: 3, 2
- Fatty Acid Metabolism: 3, 1
- Fatty Acid Degradation: 3, 2
- Fatty acid activation: 3, 1
- Redox Metabolism: 3, 1
- Central Metabolism: 3, 3
- Transport, solvent extrusion: 3, 1
- Tryptophan metabolism: 3, 2
- Pentose phosphate pathway: 3, 0
- Glycine, serine and threonine metabolism: 2, 1
- Secondary transporters: 2, 0
- Aromatic Compounds Degradation, Phenylacetyl CoA Catabolom: 2, 2
- Pyrimidine metabolism: 2, 1
- Starch and sucrose metabolism: 2, 0
- Folate Metabolism: 2, 0
- Glyoxylate and dicarboxylate metabolism: 2, 2
- Fructose and mannose metabolism: 2, 1
- Fatty acid synthesis: 2, 1
- Anaplerotic Reactions: 2, 2
- Nucleotides and nucleic acids: 2, 0
- Nitrogen metabolism: 2, 2
- PHAs Metabolism: 2, 0
- Ubiquinone and other terpenoid-quinone biosynthesis: 1, 1
- Glycolysis/Gluconeogensis/Butanoate metabolism: 1, 0
- Amino acid metabolism: Valine, Leucine and Isoleucine biosynthesis: 1, 1
- IMP Biosynthesis: 1, 0
- Cysteine Metabolism: 1, 0
- Alanine and Aspartate Metabolism: 1, 1
- ROS Detoxification: 1, 1
- Cell Envelope Biosynthesis, Cellulose Metabolism: 1, 0
- Carbon metabolism: 1, 0
- Folate biosynthesis: 1, 0
- Energy Metabolism: 1, 1
- Methane metabolism: 1, 2
- Iron uptake and metabolism: 1, 0
- Lysine degradation: 1, 0
- Membrane Metabolism: 1, 0
- Lysine metabolism: 1, 1
- DGLU transport: 1, 0
- Glyoxylate Metabolism: 1, 1
- Other Amino Acid Metabolism: 1, 0
- Cholesterol metabolism: 1, 0
- Fatty acid elongation: 1, 1
- Lipid Metabolism: 1, 1
- NAD Metabolism: 1, 1
- Nicotinate and nicotinamide metabolism: 1, 0
- Other: 1, 0
- Glutathione metabolism: 1, 1
- TCA cycle: 1, 1
- Gluconeogenesis: 1, 1
- Histidine metabolism: 1, 0
- Carbohydrate Metabolism: 1, 0
- Phenylalanine, tyrosine and tryptophan biosynthesis: 1, 0
- Carbohydrates and related molecules: 1, 1
- Transport of unknown mechanism: 1, 0
- Cofactor and Prosthetic Group Metabolism: 1, 0
- PEP-dependent transporter: 1, 0
- Aminosugar metabolism: 1, 0
- Amino sugar and nucleotide sugar metabolism: 1, 0
- UREA CYCLE: 1, 1
- Biomass and maintenance functions: 1, 0

Biomass reaction Biomass reaction: 0.000223 10-Formyltetrahydrofolate + 0.513689 L-Alanine + 0.000223 S-Adenosyl-L-methionine + 0.295792 L-Arginine + 0.241055 L-Asparagine + 0.241055 L-Aspartate + 54.1248 ATP + 0.005205 Calcium + 0.005205 Chloride + 0.000576 Coenzyme A + 0.0001 Co2+ + 0.133508 CTP + 0.000709 Copper + 0.09158 L-Cysteine + 0.026166 DATP + 0.027017 DCTP + 0.027017 DGTP + 0.026166 DTTP + 0.000223 Flavin adenine dinucleotide oxidized + 0.006715 Fe2+ + 0.007808 Iron (Fe3+) + 0.26316 L-Glutamine + 0.26316 L-Glutamate + 0.612638 Glycine + 0.215096 GTP + 48.6015 H2O + 0.094738 L-Histidine + 0.290529 L-Isoleucine + 0.195193 Potassium + 0.450531 L-Leucine + 0.343161 L-Lysine + 0.153686 L-Methionine + 0.008675 Magnesium + 0.000223 5,10-Methylenetetrahydrofolate + 0.000691 Manganese + 0.0001 Menaquinol 8 + 0.001831 Nicotinamide adenine dinucleotide + 0.000447 Nicotinamide adenine dinucleotide phosphate + 0.185265 L-Phenylalanine + 0.221055 L-Proline + 0.000223 Pyridoxal 5'-phosphate + 0.000223 Riboflavin C17H20N4O6 + 0.215792 L-Serine + 0.004338 Sulfate + 0.000223 5,6,7,8-Tetrahydrofolate + 0.000223 Thiamine diphosphate + 0.253687 L-Threonine + 0.056843 L-Tryptophan + 0.137896 L-Tyrosine + 0.1 Undecaprenyl-diphospho-N-acetylmuramoyl-(N-acetylglucosamine)-L-ala-D-glu-meso-2,6-diaminopimeloyl-D-ala-D-ala + 0.144104 UTP + 0.423162 L-Valine + 0.000341 Zinc => 53.95 ADP + 53.95 H+ + 53.9457 Phosphate + 0.773903 Diphosphate